# Cardiolipin Biosynthesis CL(20:2(11Z,14Z)/14:0/22:5(4Z,7Z,10Z,13Z,16Z)/14:0) (SMP0220568)

Organism: Homo sapiens
Category: Metabolite Pathway / Metabolic

## Summary
Cardiolipin (CL) is an important component of the inner mitochondrial membrane where it constitutes about 20% of the total lipid composition. It is essential for the optimal function of numerous enzymes that are involved in mitochondrial energy metabolism (Wikipedia). Cardiolipin biosynthesis occurs mainly in the mitochondria, but there also exists an alternative synthesis route for CDP-diacylglycerol that takes place in the endoplasmic reticulum. This second route may supplement this pathway. All membrane-localized enzymes are coloured dark green in the image. First, dihydroxyacetone phosphate (or glycerone phosphate) from glycolysis is used by the cytosolic enzyme glycerol-3-phosphate dehydrogenase [NAD(+)] to synthesize sn-glycerol 3-phosphate. Second, the mitochondrial outer membrane enzyme glycerol-3-phosphate acyltransferase esterifies an acyl-group to the sn-1 position of sn-glycerol 3-phosphate to form 1-acyl-sn-glycerol 3-phosphate (lysophosphatidic acid or LPA). Third, the enzyme 1-acyl-sn-glycerol-3-phosphate acyltransferase converts LPA into phosphatidic acid (PA or 1,2-diacyl-sn-glycerol 3-phosphate) by esterifying an acyl-group to the sn-2 position of the glycerol backbone. PA is then transferred to the inner mitochondrial membrane to continue cardiolipin synthesis. Fourth, magnesium-dependent phosphatidate cytidylyltransferase catalyzes the conversion of PA into CDP-diacylglycerol. Fifth, CDP-diacylglycerol--glycerol-3-phosphate 3-phosphatidyltransferase synthesizes phosphatidylglycerophosphate (PGP). Sixth, phosphatidylglycerophosphatase and protein-tyrosine phosphatase dephosphorylates PGP to form phosphatidylglycerol (PG). Last, cardiolipin synthase catalyzes the synthesis of cardiolipin by transferring a phosphatidyl group from a second CDP-diacylglycerol to PG. It requires a divalent metal cation cofactor.

## Proteins
Glycerol-3-phosphate dehydrogenase [NAD(+)], cytoplasmic (GPD1, P21695); 1-Acyl-sn-glycerol-3-phosphate acyltransferase epsilon (AGPAT5, Q9NUQ2); Phosphatidate cytidylyltransferase 2 (CDS2, O95674); CDP-diacylglycerol--glycerol-3-phosphate 3-phosphatidyltransferase, mitochondrial (PGS1, Q32NB8); Phosphatidylglycerophosphatase and protein-tyrosine phosphatase 1 (PTPMT1, Q8WUK0); Cardiolipin synthase (CRLS1, Q9UJA2); Glycerol-3-phosphate acyltransferase

## Genes in the diagram
GPAM

## Metabolites
Coenzyme A; Cytidine monophosphate; Cytidine triphosphate; Dihydroxyacetone phosphate; Eicosadienoyl-CoA; Glycerol 3-phosphate; Hydrogen Ion; LysoPA(20:2(11Z,14Z)/0:0); NAD; NADH; PA(20:2(11Z,14Z)/14:0); PG(16:0/16:0); Phosphate; Pyrophosphate; Tetradecanoyl-CoA ; Water

## Reactions among these elements
1. Dihydroxyacetone phosphate + NADH => Glycerol 3-phosphate + NAD; enzyme: Glycerol-3-phosphate dehydrogenase [NAD(+)], cytoplasmic (GPD1)
2. Eicosadienoyl-CoA + Glycerol 3-phosphate => Coenzyme A + LysoPA(20:2(11Z,14Z)/0:0); enzyme: Glycerol-3-phosphate acyltransferase (GPAM)

## References
PMID 16678169, PMID 21173190, PMID 22409430, PMID 18238778, PMID 16460752, PMID 24549054, PMID 7772607, PMID 14702039, PMID 17974005